Cardiolipin Biosynthesis CL(i-13:0/16:0/a-17:0/i-18:0) (SMP0686793)

Organism: Rattus norvegicus
Category: Metabolite Pathway / Metabolic
Propagated by homology from SMP0235525

Summary:
Cardiolipin (CL) is an important component of the inner mitochondrial membrane where it constitutes about 20% of the total lipid composition. It is essential for the optimal function of numerous enzymes that are involved in mitochondrial energy metabolism (Wikipedia). Cardiolipin biosynthesis occurs mainly in the mitochondria, but there also exists an alternative synthesis route for CDP-diacylglycerol that takes place in the endoplasmic reticulum. This second route may supplement this pathway. All membrane-localized enzymes are coloured dark green in the image. First, dihydroxyacetone phosphate (or glycerone phosphate) from glycolysis is used by the cytosolic enzyme glycerol-3-phosphate dehydrogenase [NAD(+)] to synthesize sn-glycerol 3-phosphate. Second, the mitochondrial outer membrane enzyme glycerol-3-phosphate acyltransferase esterifies an acyl-group to the sn-1 position of sn-glycerol 3-phosphate to form 1-acyl-sn-glycerol 3-phosphate (lysophosphatidic acid or LPA). Third, the enzyme 1-acyl-sn-glycerol-3-phosphate acyltransferase converts LPA into phosphatidic acid (PA or 1,2-diacyl-sn-glycerol 3-phosphate) by esterifying an acyl-group to the sn-2 position of the glycerol backbone. PA is then transferred to the inner mitochondrial membrane to continue cardiolipin synthesis. Fourth, magnesium-dependent phosphatidate cytidylyltransferase catalyzes the conversion of PA into CDP-diacylglycerol. Fifth, CDP-diacylglycerol--glycerol-3-phosphate 3-phosphatidyltransferase synthesizes phosphatidylglycerophosphate (PGP). Sixth, phosphatidylglycerophosphatase and protein-tyrosine phosphatase dephosphorylates PGP to form phosphatidylglycerol (PG). Last, cardiolipin synthase catalyzes the synthesis of cardiolipin by transferring a phosphatidyl group from a second CDP-diacylglycerol to PG. It requires a divalent metal cation cofactor.

References:
PMID 15057822, PMID 22673903, PMID 15489334, PMID 15632090